adenine and adenosine salvage III in an organism or community that the file does not name
Subsystem of C_scindens_ATCC35704 (cumbof/muODE), a genome-scale metabolic model of an organism or community that the file does not name. It holds 20 reactions and 4 genes.

1. Adenosine aminohydrolase, EC 3.5.4.4
   H2O + H+ + Adenosine -> NH3 + Inosine  (cytosol)
   Genes: CP036170_1_3517
   KEGG R01560; MetaNetX MNXR95432

2. inosine:phosphate alpha-D-ribosyltransferase, EC 2.4.2.1
   Phosphate + Inosine <-> Ribose 1-phosphate + HYXN  (cytosol)
   Genes: CP036170_1_2782
   KEGG R01863; MetaNetX MNXR103347

3. IMP:diphosphate phospho-D-ribosyltransferase, EC 2.4.2.8
   PRPP + HYXN -> PPi + H+ + IMP  (cytosol)
   KEGG R01132; MetaNetX MNXR100752

4. Deoxyinosine:orthophosphate ribosyltransferase, EC 2.4.2.1
   Phosphate + Deoxyinosine <-> HYXN + deoxyribose-1-phosphate  (cytosol)
   Genes: CP036170_1_2782
   KEGG R02748; MetaNetX MNXR103348

5. Deoxyguanosine:orthophosphate ribosyltransferase, EC 2.4.2.1
   Phosphate + Deoxyguanosine <-> Guanine + deoxyribose-1-phosphate  (cytosol)
   Genes: CP036170_1_2782
   KEGG R01969; MetaNetX MNXR103346

6. GMP:diphosphate 5-phospho-alpha-D-ribosyltransferase, EC 2.4.2.7
   PRPP + Guanine -> PPi + H+ + GMP  (cytosol)
   Genes: CP036170_1_3349
   KEGG R01229; MetaNetX MNXR100409

7. guanosine:phosphate alpha-D-ribosyltransferase, EC 2.4.2.1
   Phosphate + Guanosine <-> Ribose 1-phosphate + Guanine  (cytosol)
   Genes: CP036170_1_2782
   KEGG R02147; MetaNetX MNXR103345

8. Adenosine:phosphate alpha-D-ribosyltransferase, EC 2.4.2.1
   Phosphate + Adenosine <-> Adenine + Ribose 1-phosphate  (cytosol)
   Genes: CP036170_1_2782
   KEGG R01561; MetaNetX MNXR103343

9. AMP:diphosphate phospho-D-ribosyltransferase, EC 2.4.2.7
   PRPP + Adenine -> PPi + H+ + AMP  (cytosol)
   Genes: CP036170_1_3349
   KEGG R00190; MetaNetX MNXR95482

10. Deoxyadenosine:orthophosphate ribosyltransferase, EC 2.4.2.1
   Phosphate + Deoxyadenosine <-> Adenine + deoxyribose-1-phosphate  (cytosol)
   Genes: CP036170_1_2782
   KEGG R02557; MetaNetX MNXR103344

11. deoxyuridine:orthophosphate 2-deoxy-D-ribosyltransferase, EC 2.4.2.3, 2.4.2.2
   Phosphate + Deoxyuridine <-> Uracil + deoxyribose-1-phosphate  (cytosol)
   Genes: CP036170_1_2782
   KEGG R02484; MetaNetX MNXR97818

12. purine-nucleoside:phosphate ribosyltransferase, EC 2.4.2.1
   Phosphate + Nebularine <-> Ribose 1-phosphate + Purine  (cytosol)
   Genes: CP036170_1_2782
   KEGG R08368; MetaNetX MNXR103350

13. N-Ribosylnicotinamide:orthophosphate ribosyltransferase, EC 2.4.2.1
   Phosphate + N-Ribosylnicotinamide -> H+ + Ribose 1-phosphate + Nicotinamide  (cytosol)
   Genes: CP036170_1_2782
   KEGG R02294; MetaNetX MNXR103048

14. Nicotinate D-ribonucleoside:orthophosphate ribosyltransferase, EC 2.4.2.1
   Phosphate + Nicotinate D-ribonucleoside -> H+ + Ribose 1-phosphate + Niacin  (cytosol)
   Genes: CP036170_1_2782
   KEGG R02295; MetaNetX MNXR102011

15. Xanthosine:orthophosphate ribosyltransferase, EC 2.4.2.1
   Phosphate + Xanthosine -> Ribose 1-phosphate + XAN  (cytosol)
   Genes: CP036170_1_2782
   KEGG R02297; MetaNetX MNXR103349

16. XMP:pyrophosphate phosphoribosyltransferase, EC 2.4.2.22
   PRPP + XAN -> PPi + H+ + XMP  (cytosol)
   Genes: CP036170_1_2314
   KEGG R02142; MetaNetX MNXR105243

17. Deoxyadenosine aminohydrolase, EC 3.5.4.4
   H2O + H+ + Deoxyadenosine -> NH3 + Deoxyinosine  (cytosol)
   Genes: CP036170_1_3517
   KEGG R02556; MetaNetX MNXR97076

18. 6-thioinosine 5'-monophosphate:diphosphate phospho-D-ribosyltransferase, EC 2.4.2.8
   PRPP + Mercaptopurine <-> PPi + 6-Thioinosine 5'-monophosphate  (cytosol)
   KEGG R08237; MetaNetX MNXR95099

19. 6-methylthiopurine 5'-monophosphate ribonucleotide:diphosphate phospho-D-ribosyltransferase, EC 2.4.2.8
   PRPP + 6-Methylmercaptopurine -> PPi + 6-Methylthioinosine-5'-monophosphate  (cytosol)
   KEGG R08238; MetaNetX MNXR111796

20. 6-thioguanosine monophosphate:diphosphate phospho-D-ribosyltransferase, EC 2.4.2.8
   PRPP + Thioguanine <-> PPi + 6-Thioguanosine monophosphate  (cytosol)
   KEGG R08245; MetaNetX MNXR104799